AH_model (Danielmoraisg/Master-degree), a genome-scale metabolic model of an organism or community that the file does not name: subsystems with one or two reactions (part 1 of 2)

- C00002_ATP + C00184_Glycerone -> C00111_Glycerone phosphate + C00008_ADP in the cytoplasmic. R01011 C3 (ATP+Glycerone=>ADP+Glyceronephosphate) (EC 2.7.1.29), encoded by DAK1_KLULA_KLLA0B04884g.
Subsystem: Glycerolipid metabolism and Methane metabolism

- C01144_(S)-3-Hydroxybutanoyl-CoA <-> C00001 + C00877_Crotonoyl-CoA in the cytoplasmic. R03026 C3 ((S)-3-Hydroxybutanoyl-CoA<=>Crotonoyl-CoA+H2O) (EC 4.2.1.17, 4.2.1.55), encoded by FOX2_KLULA_KLLA0E13817g.
Subsystem: Aminobenzoate degradation and Benzoate degradation and Butanoate metabolism and Carbon fixation pathways in prokaryotes and Fatty acid metabolism and Lysine degradation and Tryptophan metabolism

- C00001 + C14144_5-Carboxy-2-pentenoyl-CoA <-> C14145_(3S)-3-Hydroxyadipyl-CoA in the cytoplasmic. R06942 C3 (5-Carboxy-2-pentenoyl-CoA+H2O<=>(3S)-3-Hydroxyadipyl-CoA) (EC 4.2.1.17), encoded by FOX2_KLULA_KLLA0E13817g.
- C00003_NAD+ + C14145_(3S)-3-Hydroxyadipyl-CoA <-> C02232_3-Oxoadipyl-CoA + C00004_NADH + C00080_H+ in the cytoplasmic. R06941 C3 ((3S)-3-Hydroxyadipyl-CoA+NAD+<=>3-Oxoadipyl-CoA+NADH+H+) (EC 1.1.1.157, 1.1.1.35), encoded by FOX2_KLULA_KLLA0E13817g or IFA38_KLLA0B09812g.
Subsystem: Caprolactam degradation and Phenylalanine metabolism

- C00440_5-Methyltetrahydrofolate + C00003_NAD+ <-> C00143_5,10-Methylenetetrahydrofolate + C00004_NADH + C00080_H+ in the cytoplasmic. R07168 C3 (5-Methyltetrahydrofolate+NAD+<=>5,10-Methylenetetrahydrofolate+NADH+H+) (EC 1.5.1.20), encoded by MET13_KLULA_KLLA0F09647g or MET12_KLULA_KLLA0D12188g.
Subsystem: Carbon fixation pathways in prokaryotes and Methane metabolism and One carbon pool by folate

- C00001 + C00152_L-Asparagine -> C00049_L-Aspartate + C00014 in the cytoplasmic. R00485 C3 (L-Asparagine+H2O=>L-Aspartate+NH3) (EC 3.5.1.1, 3.5.1.38, 3.5.5.4), encoded by ASP1_KLULA_KLLA0D12980g.
- C00014 + C00002_ATP + C00049_L-Aspartate -> C00152_L-Asparagine + C00013_Diphosphate + C00020_AMP in the cytoplasmic. R00483 C3 (ATP+L-Aspartate+NH3=>AMP+Diphosphate+L-Asparagine) (EC 6.3.1.1, 6.3.5.4), encoded by ASN1A_KLULA_KLLA0B10868g or ASN1B_KLULA_KLLA0D10285g.
Subsystem: Alanine, aspartate and glutamate metabolism and Cyanoamino acid metabolism and Nitrogen metabolism

- C00001 + C01010_Urea-1-carboxylate -> 2 C00011 + 2 C00014 in the cytoplasmic. R00005 C3 (Urea-1-carboxylate+H2O=>2CO2+2NH3) (EC 3.5.1.54), encoded by DUR1_2_KLULA_KLLA0E08119g.
Subsystem: Arginine and proline metabolism and Atrazine degradation

- C00002_ATP + C00036_Oxaloacetate -> C00074_Phosphoenolpyruvate + C00011 + C00008_ADP in the cytoplasmic. R00341 C3 (ATP+Oxaloacetate=>ADP+Phosphoenolpyruvate+CO2) (EC 4.1.1.49), encoded by PCK1_KLLA0A00484g.
Subsystem: Carbon fixation in photosynthetic organisms and Citrate cycle (TCA cycle) and Glycolysis / Gluconeogenesis and Pyruvate metabolism

- C00001 + C00450_(S)-2,3,4,5-Tetrahydropyridine-2-carboxylate <-> C04076_L-2-Aminoadipate 6-semialdehyde in the cytoplasmic. R02317 C3 ((S)-2,3,4,5-Tetrahydropyridine-2-carboxylate+H2O<=>L-2-Aminoadipate6-semialdehyde) (EC 1.4.1.18), no gene assigned.
Subsystem: Spontaneous and Tropane, piperidine and pyridine alkaloid biosynthesis

- C00026_2-Oxoglutarate + C00079_L-Phenylalanine <-> C00166_Phenylpyruvate + C00025_L-Glutamate in the cytoplasmic. R00694 C3 (L-Phenylalanine+2-Oxoglutarate<=>Phenylpyruvate+L-Glutamate) (EC 2.6.1.1, 2.6.1.5, 2.6.1.57, 2.6.1.9), encoded by AAT1_KLULA_KLLA0F13640g or ARO8A_KLULA_KLLA0F10021g or AAT2_KLULA_KLLA0F17754g or ARO8_KLULA_KLLA0A04906g.
Subsystem: Phenylalanine metabolism and Phenylalanine, tyrosine and tryptophan biosynthesis and Tropane, piperidine and pyridine alkaloid biosynthesis

- C00026_2-Oxoglutarate + C00082_L-Tyrosine <-> C00025_L-Glutamate + C01179_3-(4-Hydroxyphenyl)pyruvate in the cytoplasmic. R00734 C3 (L-Tyrosine+2-Oxoglutarate<=>3-(4-Hydroxyphenyl)pyruvate+L-Glutamate) (EC 2.6.1.1, 2.6.1.5, 2.6.1.57, 2.6.1.9), encoded by AAT1_KLULA_KLLA0F13640g or ARO8A_KLULA_KLLA0F10021g or AAT2_KLULA_KLLA0F17754g or ARO8_KLULA_KLLA0A04906g.
Subsystem: Isoquinoline alkaloid biosynthesis and Novobiocin biosynthesis and Phenylalanine, tyrosine and tryptophan biosynthesis and Tyrosine metabolism and Ubiquinone and other terpenoid-quinone biosynthesis

- C00024_Acetyl-CoA + C15973_Enzyme N6-(dihydrolipoyl)lysine <-> C16255_[Dihydrolipoyllysine-residue acetyltransferase] S-acetyldihydrolipoyllysine + C00010_CoA in the mitochondrial. R02569 C4 (Acetyl-CoA+EnzymeN6-(dihydrolipoyl)lysine<=>CoA+[Dihydrolipoyllysine-residueacetyltransferase]S-acetyldihydrolipoyllysine) (EC 2.3.1.12), encoded by PDA2_KLULA_KLLA0F04741g.
- C05125_2-(alpha-Hydroxyethyl)thiamine diphosphate + C15972_Enzyme N6-(lipoyl)lysine -> C16255_[Dihydrolipoyllysine-residue acetyltransferase] S-acetyldihydrolipoyllysine + C00068_Thiamin diphosphate in the mitochondrial. R03270 C4 (2-(alpha-Hydroxyethyl)thiaminediphosphate+EnzymeN6-(lipoyl)lysine=>[Dihydrolipoyllysine-residueacetyltransferase]S-acetyldihydrolipoyllysine+Thiamindiphosphate) (EC 1.2.4.1), encoded by PDA1_KLLA0F12001g or PDB1_KLULA_KLLA0F09603g.
Subsystem: Citrate cycle (TCA cycle) and Glycolysis / Gluconeogenesis and Pyruvate metabolism

- C00026_2-Oxoglutarate + C00183_L-Valine <-> C00141_3-Methyl-2-oxobutanoic acid + C00025_L-Glutamate in the cytoplasmic. R01214 C3 (L-Valine+2-Oxoglutarate<=>3-Methyl-2-oxobutanoicacid+L-Glutamate) (EC 2.6.1.42, 2.6.1.6), encoded by BAT1_KLULA_KLLA0A10307g.
- C00026_2-Oxoglutarate + C00183_L-Valine <-> C00141_3-Methyl-2-oxobutanoic acid + C00025_L-Glutamate in the mitochondrial. R01214 C4 (L-Valine+2-Oxoglutarate<=>3-Methyl-2-oxobutanoicacid+L-Glutamate) (EC 2.6.1.42), encoded by BAT1_KLULA_KLLA0A10307g.
Subsystem: Glucosinolate biosynthesis and Pantothenate and CoA biosynthesis and Valine, leucine and isoleucine biosynthesis and Valine, leucine and isoleucine degradation

- C05668_3-Hydroxypropionyl-CoA <-> C00001 + C00894_Propenoyl-CoA in the cytoplasmic. R03045 C3 (3-Hydroxypropionyl-CoA<=>Propenoyl-CoA+H2O) (EC 4.2.1.116, 4.2.1.17), encoded by FOX2_KLULA_KLLA0E13817g.
Subsystem: Carbon fixation pathways in prokaryotes and Propanoate metabolism and beta-Alanine metabolism

- C00074_Phosphoenolpyruvate + C00008_ADP -> C00022_Pyruvate + C00002_ATP in the cytoplasmic. R00200 C3 (ADP+Phosphoenolpyruvate=>ATP+Pyruvate) (EC 2.7.1.40), encoded by PYK1_KLLA0F23397g.
Subsystem: Carbon fixation in photosynthetic organisms and Glycolysis / Gluconeogenesis and Purine metabolism and Pyruvate metabolism

- C00473_Retinol + C00003_NAD+ <-> C00004_NADH + C00080_H+ + C00376_Retinal in the cytoplasmic. R02124 C3 (Retinol+NAD+<=>Retinal+NADH+H+) (EC 1.1.1.1, 1.1.1.105), encoded by ADH1_KLLA0F21010g or ADH2_KLLA0F18260g or ADH3_KLLA0B09064g or ADH4_KLLA0F13530g or ADH4_KLULA_KLLA0C19382g or ADH_KLULA_KLLA0B00451g or SFA1A_KLULA_KLLA0D12342g or SFA1B_KLULA_KLLA0D19929g.
Subsystem: Retinol metabolism

- C16633_5-Fluorouridine + C00002_ATP <-> C16634_5-Fluorouridine monophosphate + C00008_ADP in the cytoplasmic. R08232 C3 (5-Fluorouridine+ATP<=>5-Fluorouridinemonophosphate+ADP) (EC 2.7.1.48), encoded by DAS2_KLULA_KLLA0B06710g or URK1_KLULA_KLLA0F06182g.
Subsystem: Drug metabolism - other enzymes

- C06103_6-Hydroxyhexanoic acid + C00006_NADP+ <-> C00005_NADPH + C00080_H+ + C06102_Adipate semialdehyde in the cytoplasmic. R05231 C3 (6-Hydroxyhexanoicacid+NADP+<=>Adipatesemialdehyde+NADPH+H+) (EC 1.1.1.2), encoded by ADH3_KLLA0B09064g or ADH4_KLLA0F13530g or ADH6_KLULA_KLLA0E19889g or ARI1_KLULA_KLLA0D11000g.
- C00001 + C00006_NADP+ + C06102_Adipate semialdehyde <-> C06104_Adipate + C00005_NADPH + C00080_H+ in the cytoplasmic. R05099 C3 (Adipatesemialdehyde+NADP++H2O<=>Adipate+NADPH+H+) (EC 1.2.1.4, 1.2.1.63), encoded by ALD6_KLULA_KLLA0E23057g.
Subsystem: Caprolactam degradation

- C00269_CDP-diacylglycerol + C00137_myo-Inositol -> C00055_CMP + C01194_1-Phosphatidyl-D-myo-inositol in the cytoplasmic. R01802 C3 (CDP-diacylglycerol+myo-Inositol=>CMP+1-Phosphatidyl-D-myo-inositol) (EC 2.7.8.11), encoded by PIS1_KLULA_KLLA0D15037g.
Subsystem: Glycerophospholipid metabolism and Inositol phosphate metabolism

- C00026_2-Oxoglutarate + C00037_Glycine -> C00025_L-Glutamate + C00048_Glyoxylate in the cytoplasmic. R00372 C3 (Glycine+2-Oxoglutarate=>Glyoxylate+L-Glutamate) (EC 2.6.1.4, 2.6.1.44), encoded by AGX1_KLULA_KLLA0F08954g.
- C00258_D-Glycerate + C00006_NADP+ <-> C00005_NADPH + C00080_H+ + C00168_Hydroxypyruvate in the cytoplasmic. R01392 C3 (D-Glycerate+NADP+<=>Hydroxypyruvate+NADPH+H+) (EC 1.1.1.79, 1.1.1.81), encoded by GOR1_KLULA_KLLA0C02167g.
Subsystem: Glycine, serine and threonine metabolism and Glyoxylate and dicarboxylate metabolism

- C00001 + C00601_Phenylacetaldehyde + C00006_NADP+ <-> C00005_NADPH + C00080_H+ + C07086_Phenylacetic acid in the mitochondrial. R02537 C4 (Phenylacetaldehyde+NADP++H2O<=>Phenylaceticacid+NADPH+H+) (EC 1.2.1.5), encoded by ALD4_KLULA_KLLA0F00440g or ALD5_KLULA_KLLA0C07777g.
- C00001 + C00601_Phenylacetaldehyde + C00006_NADP+ <-> C00005_NADPH + C00080_H+ + C07086_Phenylacetic acid in the cytoplasmic. R02537 C3 (Phenylacetaldehyde+NADP++H2O<=>Phenylaceticacid+NADPH+H+) (EC 1.2.1.5), encoded by ALD4_KLULA_KLLA0F00440g or ALD5_KLULA_KLLA0C07777g.
Subsystem: Phenylalanine metabolism

- C00111_Glycerone phosphate + C00118_D-Glyceraldehyde 3-phosphate <-> C00354_D-Fructose 1,6-bisphosphate in the cytoplasmic. R01068 C3 (Glyceronephosphate+D-Glyceraldehyde3-phosphate<=>D-Fructose1,6-bisphosphate) (EC 4.1.2.13), encoded by FBA1_KLLA0E07569g.
- C00001 + C00354_D-Fructose 1,6-bisphosphate -> C00085_D-Fructose 6-phosphate + C00009_Orthophosphate in the cytoplasmic. R00762 C3 (D-Fructose1,6-bisphosphate+H2O=>D-Fructose6-phosphate+Orthophosphate) (EC 3.1.3.11), encoded by FBP1_KLLA0E01211g.
Subsystem: Carbon fixation in photosynthetic organisms and Methane metabolism

- C05378_beta-D-Fructose 1,6-bisphosphate <-> C00118_D-Glyceraldehyde 3-phosphate + C00111_Glycerone phosphate in the cytoplasmic. R01070 C3 (beta-D-Fructose1,6-bisphosphate<=>Glyceronephosphate+D-Glyceraldehyde3-phosphate) (EC 4.1.2.13), encoded by FBA1_KLLA0E07569g.
- C00001 + C05378_beta-D-Fructose 1,6-bisphosphate -> C05345_beta-D-Fructose 6-phosphate + C00009_Orthophosphate in the cytoplasmic. R04780 C3 (beta-D-Fructose1,6-bisphosphate+H2O=>beta-D-Fructose6-phosphate+Orthophosphate) (EC 3.1.3.11), encoded by FBP1_KLLA0E01211g.
Subsystem: Fructose and mannose metabolism and Glycolysis / Gluconeogenesis and Pentose phosphate pathway

- C00258_D-Glycerate + C00002_ATP -> C00008_ADP + C00197_3-Phospho-D-glycerate in the cytoplasmic. R01514 C3 (ATP+D-Glycerate=>ADP+3-Phospho-D-glycerate) (EC 2.7.1.31), no gene assigned.
Subsystem: Glycerolipid metabolism and Glycine, serine and threonine metabolism and Glyoxylate and dicarboxylate metabolism

- C00003_NAD+ + C15973_Enzyme N6-(dihydrolipoyl)lysine <-> C15972_Enzyme N6-(lipoyl)lysine + C00004_NADH + C00080_H+ in the mitochondrial. R07618 C4 (EnzymeN6-(dihydrolipoyl)lysine+NAD+<=>EnzymeN6-(lipoyl)lysine+NADH+H+) (EC 1.8.1.4), encoded by LPD1_KLULA_KLLA0D11154g.
Subsystem: Citrate cycle (TCA cycle) and Glycolysis / Gluconeogenesis and Pyruvate metabolism and Valine, leucine and isoleucine degradation

- C00003_NAD+ + C00101_Tetrahydrofolate + C00037_Glycine -> C00004_NADH + C00014 + C00143_5,10-Methylenetetrahydrofolate + C00080_H+ + C00011 in the mitochondrial. R01221 C4 (Glycine+Tetrahydrofolate+NAD+=>5,10-Methylenetetrahydrofolate+NH3+CO2+NADH+H+) (EC 1.4.4.2, 1.8.1.4, 2.1.2.10), encoded by GCV1_KLULA_KLLA0B06754g or GCV2_KLULA_KLLA0D12738g or LPD1_KLULA_KLLA0D11154g.
- C00003_NAD+ + C00101_Tetrahydrofolate + C00037_Glycine -> C00004_NADH + C00014 + C00143_5,10-Methylenetetrahydrofolate + C00080_H+ + C00011 in the cytoplasmic. R01221 C3 (Glycine+Tetrahydrofolate+NAD+=>5,10-Methylenetetrahydrofolate+NH3+CO2+NADH+H+) (EC 1.4.4.2, 1.8.1.4, 2.1.2.10), encoded by GCV1_KLULA_KLLA0B06754g or GCV2_KLULA_KLLA0D12738g or LPD1_KLULA_KLLA0D11154g.
Subsystem: Glyoxylate and dicarboxylate metabolism and Nitrogen metabolism

- C00026_2-Oxoglutarate + C00001 + C00024_Acetyl-CoA -> C01251_(R)-2-Hydroxybutane-1,2,4-tricarboxylate + C00010_CoA in the cytoplasmic. R00271 C3 (Acetyl-CoA+H2O+2-Oxoglutarate=>(R)-2-Hydroxybutane-1,2,4-tricarboxylate+CoA) (EC 2.3.3.14), encoded by LYS21B_KLULA_KLLA0E23695g or LYS21A_KLULA_KLLA0F05489g.
- C00026_2-Oxoglutarate + C00001 + C00024_Acetyl-CoA -> C01251_(R)-2-Hydroxybutane-1,2,4-tricarboxylate + C00010_CoA in the mitochondrial. R00271 C4 (Acetyl-CoA+H2O+2-Oxoglutarate=>(R)-2-Hydroxybutane-1,2,4-tricarboxylate+CoA) (EC 2.3.3.14), encoded by LYS21B_KLULA_KLLA0E23695g or LYS21A_KLULA_KLLA0F05489g.
Subsystem: Lysine biosynthesis and Pyruvate metabolism

- C00001 + C00141_3-Methyl-2-oxobutanoic acid + C00024_Acetyl-CoA -> C02504_alpha-Isopropylmalate + C00010_CoA in the cytoplasmic. R01213 C3 (Acetyl-CoA+3-Methyl-2-oxobutanoicacid+H2O=>alpha-Isopropylmalate+CoA) (EC 2.3.3.13), encoded by LEU4A_KLULA_KLLA0F23529g or LEU4B_KLULA_KLLA0D14201g.
- C00001 + C00141_3-Methyl-2-oxobutanoic acid + C00024_Acetyl-CoA -> C02504_alpha-Isopropylmalate + C00010_CoA in the mitochondrial. R01213 C4 (Acetyl-CoA+3-Methyl-2-oxobutanoicacid+H2O=>alpha-Isopropylmalate+CoA) (EC 2.3.3.13), encoded by LEU4A_KLULA_KLLA0F23529g or LEU4B_KLULA_KLLA0D14201g.
Subsystem: Pyruvate metabolism and Valine, leucine and isoleucine biosynthesis

- C00001 + C00332_Acetoacetyl-CoA + C00024_Acetyl-CoA -> C00356_(S)-3-Hydroxy-3-methylglutaryl-CoA + C00010_CoA in the cytoplasmic. R01978 C3 (Acetyl-CoA+H2O+Acetoacetyl-CoA=>(S)-3-Hydroxy-3-methylglutaryl-CoA+CoA) (EC 2.3.3.10), encoded by ERG13_KLULA_KLLA0D10505g.
Subsystem: Butanoate metabolism and Synthesis and degradation of ketone bodies and Terpenoid backbone biosynthesis and Valine, leucine and isoleucine degradation

- C00049_L-Aspartate -> C00099_beta-Alanine + C00011 in the cytoplasmic. R00489 C3 (L-Aspartate=>beta-Alanine+CO2) (EC 4.1.1.11, 4.1.1.15), encoded by GAD1_KLULA_KLLA0C14432g.
- C00522_(R)-Pantoate + C00099_beta-Alanine + C00002_ATP -> C00013_Diphosphate + C00020_AMP + C00864_Pantothenate in the cytoplasmic. R02473 C3 (ATP+(R)-Pantoate+beta-Alanine=>AMP+Diphosphate+Pantothenate) (EC 6.3.2.1), encoded by PAN6_KLULA_KLLA0E12981g.
Subsystem: Pantothenate and CoA biosynthesis and beta-Alanine metabolism

- C00001 + C00007_Oxygen + C00515_D-Ornithine -> C00027_Hydrogen peroxide + C01110_5-Amino-2-oxopentanoic acid + C00014 in the cytoplasmic. R02457 C3 (D-Ornithine+H2O+Oxygen=>5-Amino-2-oxopentanoicacid+NH3+Hydrogenperoxide) (EC 1.4.3.3), encoded by DAO1A_KLULA_KLLA0A02475g or DAO1B_KLULA_KLLA0D07568g or DAO1C_KLULA_KLLA0A08492g.
- C00001 + C00007_Oxygen + C00792_D-Arginine -> C00027_Hydrogen peroxide + C00014 + C03771_5-Guanidino-2-oxopentanoate in the cytoplasmic. R02923 C3 (D-Arginine+H2O+Oxygen=>5-Guanidino-2-oxopentanoate+NH3+Hydrogenperoxide) (EC 1.4.3.3), encoded by DAO1A_KLULA_KLLA0A02475g or DAO1B_KLULA_KLLA0D07568g or DAO1C_KLULA_KLLA0A08492g.
Subsystem: D-Arginine and D-ornithine metabolism

- C00001 + C00154_Palmitoyl-CoA -> C00010_CoA + C00249_Hexadecanoic acid in the mitochondrial. R01274 C4 (Palmitoyl-CoA+H2O=>CoA+Hexadecanoicacid) (EC 3.1.2.2), encoded by TES1_KLULA_KLLA0E16523g.
Subsystem: Biosynthesis of unsaturated fatty acids and Fatty acid elongation

- C00620_alpha-D-Ribose 1-phosphate <-> C00117_D-Ribose 5-phosphate in the cytoplasmic. R01057 C3 (alpha-D-Ribose1-phosphate<=>D-Ribose5-phosphate) (EC 5.4.2.2, 5.4.2.7), encoded by PGM2_KLULA_KLLA0B12694g or PGM3_KLULA_KLLA0D01573g.
- C00117_D-Ribose 5-phosphate + C00002_ATP -> C00119_5-Phospho-alpha-D-ribose 1-diphosphate + C00020_AMP in the cytoplasmic. R01049 C3 (ATP+D-Ribose5-phosphate=>AMP+5-Phospho-alpha-D-ribose1-diphosphate) (EC 2.7.6.1), encoded by PRS3_KLULA_KLLA0F25718g or PRS5_KLULA_KLLA0C03916g or PRS2_KLULA_KLLA0E20373g or PRS1_KLULA_KLLA0B02783g.
Subsystem: Pentose phosphate pathway and Purine metabolism

- C00010_CoA + C01013_3-Hydroxypropanoate <-> C05668_3-Hydroxypropionyl-CoA + C00001 in the mitochondrial. R03158 C4 (3-Hydroxypropanoate+CoA<=>3-Hydroxypropionyl-CoA+H2O) (EC 3.1.2.4), encoded by EHD3_KLULA_KLLA0F18678g.
- C00026_2-Oxoglutarate + C00099_beta-Alanine <-> C00025_L-Glutamate + C00222_3-Oxopropanoate in the cytoplasmic. R00908 C3 (beta-Alanine+2-Oxoglutarate<=>3-Oxopropanoate+L-Glutamate) (EC 2.6.1.19, 2.6.1.55), encoded by UGA1_KLULA_KLLA0F20548g.
Subsystem: Propanoate metabolism and beta-Alanine metabolism

- C00001 + C00003_NAD+ + C00601_Phenylacetaldehyde <-> C00004_NADH + C00080_H+ + C07086_Phenylacetic acid in the cytoplasmic. R02536 C3 (Phenylacetaldehyde+NAD++H2O<=>Phenylaceticacid+NADH+H+) (EC 1.2.1.39, 1.2.1.5), encoded by ALD4_KLULA_KLLA0F00440g or ALD5_KLULA_KLLA0C07777g.
- C00001 + C00003_NAD+ + C00601_Phenylacetaldehyde <-> C00004_NADH + C00080_H+ + C07086_Phenylacetic acid in the mitochondrial. R02536 C4 (Phenylacetaldehyde+NAD++H2O<=>Phenylaceticacid+NADH+H+) (EC 1.2.1.5), encoded by ALD4_KLULA_KLLA0F00440g or ALD5_KLULA_KLLA0C07777g.
Subsystem: Phenylalanine metabolism and Styrene degradation

- C01172_beta-D-Glucose 6-phosphate + C00006_NADP+ -> C00005_NADPH + C00080_H+ + C01236_D-Glucono-1,5-lactone 6-phosphate in the cytoplasmic. R02736 C3 (beta-D-Glucose6-phosphate+NADP+=>D-Glucono-1,5-lactone6-phosphate+NADPH+H+) (EC 1.1.1.49), encoded by ZWF_KLLA0D19855g.
- C00006_NADP+ + C00345_6-Phospho-D-gluconate -> C00011 + C00005_NADPH + C00080_H+ + C00199_D-Ribulose 5-phosphate in the cytoplasmic. R01528 C3 (6-Phospho-D-gluconate+NADP+=>D-Ribulose5-phosphate+CO2+NADPH+H+) (EC 1.1.1.44), encoded by GND1_KLULA_KLLA0A09339g.
Subsystem: Glutathione metabolism and Pentose phosphate pathway

- C04236_(2S)-2-Isopropyl-3-oxosuccinate -> C00233_4-Methyl-2-oxopentanoate + C00011 in the mitochondrial. R01652 C4 ((2S)-2-Isopropyl-3-oxosuccinate=>4-Methyl-2-oxopentanoate+CO2) (EC 1.1.1.85), encoded by LEU2_KLLA0D04906g.
Subsystem: Spontaneous and Valine, leucine and isoleucine biosynthesis

- C00311_Isocitrate + C00006_NADP+ -> C00026_2-Oxoglutarate + C00011 + C00005_NADPH + C00080_H+ in the cytoplasmic. R00267 C3 (Isocitrate+NADP+=>2-Oxoglutarate+CO2+NADPH+H+) (EC 1.1.1.42), encoded by IDP1_KLULA_KLLA0B03355g or IDP2_KLULA_KLLA0F12342g.
- C00311_Isocitrate + C00006_NADP+ -> C00026_2-Oxoglutarate + C00011 + C00005_NADPH + C00080_H+ in the mitochondrial. R00267 C4 (Isocitrate+NADP+=>2-Oxoglutarate+CO2+NADPH+H+) (EC 1.1.1.42), encoded by IDP1_KLULA_KLLA0B03355g or IDP2_KLULA_KLLA0F12342g.
Subsystem: Carbon fixation pathways in prokaryotes and Glutathione metabolism

- C01165_L-Glutamate 5-semialdehyde <-> C00001 + C03912_(S)-1-Pyrroline-5-carboxylate in the cytoplasmic. R03314 C3 (L-Glutamate5-semialdehyde<=>(S)-1-Pyrroline-5-carboxylate+H2O), no gene assigned.
- C01110_5-Amino-2-oxopentanoic acid <-> C00001 + C03564_1-Pyrroline-2-carboxylate in the cytoplasmic. R03249 C3 (5-Amino-2-oxopentanoicacid<=>1-Pyrroline-2-carboxylate+H2O), no gene assigned.
Subsystem: Arginine and proline metabolism and Non enzymatic

- C03506_Indoleglycerol phosphate -> C00118_D-Glyceraldehyde 3-phosphate + C00463_Indole in the cytoplasmic. R02340 C3 (Indoleglycerolphosphate=>Indole+D-Glyceraldehyde3-phosphate) (EC 4.1.2.8, 4.2.1.20), encoded by TRP5_KLULA_KLLA0E10649g.
Subsystem: Benzoxazinoid biosynthesis and Phenylalanine, tyrosine and tryptophan biosynthesis

- C00087_Sulfur + C00094_Sulfite <-> C00320_Thiosulfate + C00080_H+ in the cytoplasmic. R00864 C3 (Sulfite+Sulfur<=>Thiosulfate+H+), no gene assigned.
Subsystem: Non enzymatic and Sulfur metabolism

- C01164_7-Dehydrocholesterol + C00205_hn -> C05443_Vitamin D3 in the cytoplasmic. R03311 C3 (7-Dehydrocholesterol+hn=>VitaminD3), no gene assigned.
- C01694_Ergosterol + C00205_hn -> C05441_Vitamin D2 in the cytoplasmic. R03677 C3 (Ergosterol+hn=>VitaminD2), no gene assigned.
Subsystem: Non enzymatic and Steroid biosynthesis

- C00026_2-Oxoglutarate + C00014 -> C05572_4-Oxoglutaramate + C00001 in the cytoplasmic. R00270 C3 (2-Oxoglutarate+NH3=>4-Oxoglutaramate+H2O), no gene assigned.
- 3 C00001 + C03680_4-Imidazolone-5-propanoate <-> C05572_4-Oxoglutaramate + C00058_Formate + C00014 + 2 C00080_H+ in the cytoplasmic. R04283 C3 (4-Imidazolone-5-propanoate+3H2O<=>4-Oxoglutaramate+Formate+NH3+2H+), no gene assigned.
Subsystem: Histidine metabolism and Non enzymatic

- C00155_L-Homocysteine + C00440_5-Methyltetrahydrofolate -> C00073_L-Methionine + C00101_Tetrahydrofolate in the cytoplasmic. R00946 C3 (5-Methyltetrahydrofolate+L-Homocysteine=>Tetrahydrofolate+L-Methionine) (EC 2.1.1.13), encoded by MET6_KLULA_KLLA0E20065g.
Subsystem: Cysteine and methionine metabolism and One carbon pool by folate

- C00080_H+ + C00019_S-Adenosyl-L-methionine -> C01137_S-Adenosylmethioninamine + C00011 in the cytoplasmic. R00178 C3 (S-Adenosyl-L-methionine+H+=>S-Adenosylmethioninamine+CO2) (EC 4.1.1.50), encoded by SPE2_KLULA_KLLA0C14410g.
Subsystem: Arginine and proline metabolism and Cysteine and methionine metabolism

- C05422_Dehydroascorbate + C02090_Trypanothione <-> C00072_Ascorbate + C03170_Trypanothione disulfide in the cytoplasmic. R08358 C3 (Trypanothione+Dehydroascorbate<=>Trypanothionedisulfide+Ascorbate), no gene assigned.
- C16664_Tryparedoxin disulfide + C02090_Trypanothione <-> C03170_Trypanothione disulfide + C16663_Tryparedoxin in the cytoplasmic. R08361 C3 (Trypanothione+Tryparedoxindisulfide<=>Trypanothionedisulfide+Tryparedoxin), no gene assigned.
Subsystem: Glutathione metabolism and Spontaneous

- 2 C00001 + C05715_gamma-Amino-gamma-cyanobutanoate -> C00014 + C00302_DL-Glutamate in the cytoplasmic. R01887 C3 (gamma-Amino-gamma-cyanobutanoate+2H2O=>DL-Glutamate+NH3) (EC 3.5.5.1), encoded by NIT2_KLULA_KLLA0E15247g or NIT3_KLULA_KLLA0A02453g.
Subsystem: Cyanoamino acid metabolism

- C01641_tRNA(Glu) + C00025_L-Glutamate + C00002_ATP -> C00013_Diphosphate + C02987_L-Glutamyl-tRNA(Glu) + C00020_AMP in the mitochondrial. R05578 C4 (tRNA(Glu)+L-Glutamate+ATP=>L-Glutamyl-tRNA(Glu)+Diphosphate+AMP) (EC 6.1.1.17), encoded by GUS1_KLULA_KLLA0A00682g or MSE1_KLULA_KLLA0F07975g.
Subsystem: Aminoacyl-tRNA biosynthesis and Porphyrin and chlorophyll metabolism

- C00155_L-Homocysteine + C00065_L-Serine -> C00001 + C02291_L-Cystathionine in the cytoplasmic. R01290 C3 (L-Serine+L-Homocysteine=>L-Cystathionine+H2O) (EC 4.2.1.22), encoded by CYS4_KLULA_KLLA0F09317g.
- C02291_L-Cystathionine + C00001 -> C00109_2-Oxobutanoate + C00097_L-Cysteine + C00014 in the cytoplasmic. R01001 C3 (L-Cystathionine+H2O=>L-Cysteine+NH3+2-Oxobutanoate) (EC 4.4.1.1), encoded by CYS3_KLULA_KLLA0F07909g or CYSA_KLULA_KLLA0E21319g.
Subsystem: Cysteine and methionine metabolism and Glycine, serine and threonine metabolism

- C00001 + C00064_L-Glutamine -> C00025_L-Glutamate + C00014 in the cytoplasmic. R00256 C3 (L-Glutamine+H2O=>L-Glutamate+NH3) (EC 1.4.1.13, 1.4.7.1, 3.5.1.2, 3.5.1.38, 4.3.3.6, 6.3.5.4, 6.3.5.5), encoded by ASN1A_KLULA_KLLA0B10868g or ASN1B_KLULA_KLLA0D10285g or CPA1_KLLA0F24882g or CPA2_KLULA_KLLA0F03190g or URA2_KLULA_KLLA0E15357g.
- C00001 + C00025_L-Glutamate + C00006_NADP+ -> C00026_2-Oxoglutarate + C00014 + C00005_NADPH + C00080_H+ in the cytoplasmic. R00248 C3 (L-Glutamate+NADP++H2O=>2-Oxoglutarate+NH3+NADPH+H+) (EC 1.4.1.13, 1.4.1.3, 1.4.1.4), encoded by GDH3_KLULA_KLLA0F00594g.
Subsystem: Alanine, aspartate and glutamate metabolism and Arginine and proline metabolism and D-Glutamine and D-glutamate metabolism and Nitrogen metabolism

- C00199_D-Ribulose 5-phosphate <-> C00231_D-Xylulose 5-phosphate in the cytoplasmic. R01529 C3 (D-Ribulose5-phosphate<=>D-Xylulose5-phosphate) (EC 5.1.3.1), encoded by RPE1_KLULA_KLLA0E15071g.
Subsystem: Carbon fixation in photosynthetic organisms and Pentose and glucuronate interconversions and Pentose phosphate pathway

- C00026_2-Oxoglutarate + C00004_NADH + C00064_L-Glutamine + C00080_H+ -> C00003_NAD+ + 2 C00025_L-Glutamate in the cytoplasmic. R00093 C3 (L-Glutamine+2-Oxoglutarate+NADH+H+=>2L-Glutamate+NAD+) (EC 1.4.1.14), encoded by GLT1_KLULA_KLLA0E19625g.
- C00001 + C00002_ATP + C00049_L-Aspartate + C00064_L-Glutamine -> C00152_L-Asparagine + C00025_L-Glutamate + C00013_Diphosphate + C00020_AMP in the cytoplasmic. R00578 C3 (ATP+L-Aspartate+L-Glutamine+H2O=>AMP+Diphosphate+L-Asparagine+L-Glutamate) (EC 6.3.5.4), encoded by ASN1A_KLULA_KLLA0B10868g or ASN1B_KLULA_KLLA0D10285g.
Subsystem: Alanine, aspartate and glutamate metabolism and Nitrogen metabolism

- C00149_(S)-Malate <-> C00001 + C00122_Fumarate in the mitochondrial. R01082 C4 ((S)-Malate<=>Fumarate+H2O) (EC 4.2.1.2), encoded by FUM1_KLULA_KLLA0D00902g.
Subsystem: Carbon fixation pathways in prokaryotes and Citrate cycle (TCA cycle)

- C02538_Estrone 3-sulfate + C00001 <-> C00059_Sulfate + C00468_Estrone in the cytoplasmic. R03980 C3 (Estrone3-sulfate+H2O<=>Sulfate+Estrone) (EC 3.1.6.1), encoded by ATSA_KLULA_KLLA0F03146g.
Subsystem: Steroid hormone biosynthesis

- C00022_Pyruvate + C00068_Thiamin diphosphate -> C00011 + C05125_2-(alpha-Hydroxyethyl)thiamine diphosphate in the cytoplasmic. R00014 C3 (Pyruvate+Thiamindiphosphate=>2-(alpha-Hydroxyethyl)thiaminediphosphate+CO2) (EC 2.2.1.6, 4.1.1.1), encoded by ILV2_KLULA_KLLA0B12584g or ILV6_KLULA_KLLA0F12364g or PDC1_KLLA0E16303g.
- C00022_Pyruvate + C00068_Thiamin diphosphate -> C00011 + C05125_2-(alpha-Hydroxyethyl)thiamine diphosphate in the mitochondrial. R00014 C4 (Pyruvate+Thiamindiphosphate=>2-(alpha-Hydroxyethyl)thiaminediphosphate+CO2) (EC 1.2.4.1), encoded by PDA1_KLLA0F12001g or PDB1_KLULA_KLLA0F09603g.
Subsystem: Butanoate metabolism and Citrate cycle (TCA cycle) and Glycolysis / Gluconeogenesis and Pyruvate metabolism

- C00091_Succinyl-CoA + C00037_Glycine -> C00010_CoA + C00011 + C00430_5-Aminolevulinate in the mitochondrial. R00830 C4 (Succinyl-CoA+Glycine=>5-Aminolevulinate+CoA+CO2) (EC 2.3.1.37), encoded by HEM1_KLLA0C15059g.
Subsystem: Glycine, serine and threonine metabolism and Porphyrin and chlorophyll metabolism

- C01137_S-Adenosylmethioninamine + C00134_Putrescine -> C00170_5'-Methylthioadenosine + C00315_Spermidine + C00080_H+ in the cytoplasmic. R01920 C3 (S-Adenosylmethioninamine+Putrescine=>5'-Methylthioadenosine+Spermidine+H+) (EC 2.5.1.16), encoded by SPE3_KLULA_KLLA0B09372g.
Subsystem: Arginine and proline metabolism and Cysteine and methionine metabolism and Glutathione metabolism

- C00631_2-Phospho-D-glycerate <-> C00074_Phosphoenolpyruvate + C00001 in the cytoplasmic. R00658 C3 (2-Phospho-D-glycerate<=>Phosphoenolpyruvate+H2O) (EC 4.2.1.11), encoded by ENO_KLLA0A09185g.
Subsystem: Glycolysis / Gluconeogenesis and Methane metabolism

- C00024_Acetyl-CoA + C00002_ATP + C00288_HCO3- + C00080_H+ -> C00083_Malonyl-CoA + C00008_ADP + C00009_Orthophosphate in the cytoplasmic. R00742 C3 (ATP+Acetyl-CoA+HCO3-+H+=>ADP+Orthophosphate+Malonyl-CoA) (EC 6.4.1.2), encoded by ACC1_KLULA_KLLA0F06072g.
Subsystem: Carbon fixation pathways in prokaryotes and Propanoate metabolism and Pyruvate metabolism and Tetracycline biosynthesis